Metabolite Repair in an organism or community that the file does not name
Subsystem of SRR9222102.asm1 (Gibbons-Lab/2021_microbiome_course_data), a genome-scale metabolic model of an organism or community that the file does not name. It holds 8 reactions and 2 genes.
The model file names no subsystems; reactions are grouped by the subsystem or pathway that their identifiers have in BiGG, VMH, KEGG or MetaCyc, so a group may be only a fragment of its pathway.

reaction | equation | compartment | EC | gene rule | PMID
NADH hydratase | H2O + NADH → (R)-NADHX | cytosol | - | k141_21_46 (can also be spontaneous) | -
NADHX epimerase | Adenosine 5'-(3-{5-[(2S)-5-carbamoyl-2-hydroxy-3,4-dihydropyridin-1-yl]-5-deoxy-?-D-ribofuranosyl} dihydrogen diphosphate) ⇌ (R)-NADHX | cytosol | - | k141_68_24 | -
NADH hydratase | H2O + NADH → Adenosine 5'-(3-{5-[(2S)-5-carbamoyl-2-hydroxy-3,4-dihydropyridin-1-yl]-5-deoxy-?-D-ribofuranosyl} dihydrogen diphosphate) | cytosol | - | k141_21_46 (can also be spontaneous) | -
NADHX dehydratase | ADP + Adenosine 5'-(3-{5-[(2S)-5-carbamoyl-2-hydroxy-3,4-dihydropyridin-1-yl]-5-deoxy-?-D-ribofuranosyl} dihydrogen diphosphate) → AMP + H+ + NADH + Phosphate | cytosol | - | k141_68_24 | -
NADPH hydratase | H2O + NADPH → (R)-NADPHX | cytosol | - | k141_21_46 (can also be spontaneous) | -
NADPHX epimerase | (R)-NADPHX ⇌ (S)-NADPHX | cytosol | - | k141_68_24 | -
NADPHX dehydratase | ADP + (S)-NADPHX → AMP + H+ + NADPH + Phosphate | cytosol | - | k141_68_24 | -
NADPH hydratase | H2O + NADPH → (S)-NADPHX | cytosol | - | k141_21_46 (can also be spontaneous) | -

Genes: k141_21_46, k141_68_24